Metabolic pathways - Apilactobacillus apinorum (part 1 of 3)
KEGG pathway aapn01100
Organism: Apilactobacillus apinorum (Prokaryotes > Bacteria > Bacilli > Apilactobacillus)
Genes are placed on KEGG's reference pathway by orthology. The organism may not use every step.
Class: Pathway map

Fatty acid biosynthesis, elongation (module M00083, complete in this genome):
1) Acetyl-[acyl-carrier protein] + Malonyl-[acyl-carrier protein] <=> Acetoacetyl-[acp]. Acetyl-[acyl-carrier protein] + Malonyl-[acyl-carrier protein] <=> Acetoacetyl-[acp] + CO2 + Acyl-carrier protein (R04355, EC 2.3.1.179). Catalysed by 3-oxoacyl-[acyl-carrier-protein] synthase II: AAPFHON13_12000.
2) Acetoacetyl-[acp] <=> (3R)-3-Hydroxybutanoyl-[acyl-carrier protein]. (3R)-3-Hydroxybutanoyl-[acyl-carrier protein] + NADP+ <=> Acetoacetyl-[acp] + NADPH + H+ (R04533, EC 1.1.1.100). Catalysed by 3-oxoacyl-[acyl-carrier protein] reductase: AAPFHON13_12090.
3) (3R)-3-Hydroxybutanoyl-[acyl-carrier protein] <=> But-2-enoyl-[acyl-carrier protein]. (3R)-3-Hydroxybutanoyl-[acyl-carrier protein] <=> But-2-enoyl-[acyl-carrier protein] + H2O (R04428, EC 4.2.1.59). Catalysed by 3-hydroxyacyl-[acyl-carrier-protein] dehydratase: AAPFHON13_12010, AAPFHON13_12070.
4) But-2-enoyl-[acyl-carrier protein] <=> Butyryl-[acp]. Butyryl-[acp] + NAD+ <=> But-2-enoyl-[acyl-carrier protein] + NADH + H+ (R04429, EC 1.3.1.9). Catalysed by enoyl-[acyl-carrier protein] reductase I: AAPFHON13_12030. Alternatively: Butyryl-[acp] + NADP+ <=> But-2-enoyl-[acyl-carrier protein] + NADPH + H+ (R04430, EC 1.3.1.10). Catalysed by enoyl-[acyl-carrier protein] reductase I: AAPFHON13_12030.
5) Butyryl-[acp] + Malonyl-[acyl-carrier protein] <=> 3-Oxohexanoyl-[acp]. Butyryl-[acp] + Malonyl-[acyl-carrier protein] <=> 3-Oxohexanoyl-[acp] + CO2 + Acyl-carrier protein (R04952, EC 2.3.1.179). Catalysed by 3-oxoacyl-[acyl-carrier-protein] synthase II: AAPFHON13_12000.
6) 3-Oxohexanoyl-[acp] <=> (3R)-3-Hydroxyhexanoyl-[acyl-carrier protein]. (3R)-3-Hydroxyhexanoyl-[acyl-carrier protein] + NADP+ <=> 3-Oxohexanoyl-[acp] + NADPH + H+ (R04953, EC 1.1.1.100). Catalysed by 3-oxoacyl-[acyl-carrier protein] reductase: AAPFHON13_12090.
7) (3R)-3-Hydroxyhexanoyl-[acyl-carrier protein] <=> trans-Hex-2-enoyl-[acp]. (3R)-3-Hydroxyhexanoyl-[acyl-carrier protein] <=> trans-Hex-2-enoyl-[acp] + H2O (R04954, EC 4.2.1.59). Catalysed by 3-hydroxyacyl-[acyl-carrier-protein] dehydratase: AAPFHON13_12010, AAPFHON13_12070.
8) trans-Hex-2-enoyl-[acp] <=> Hexanoyl-[acp]. Hexanoyl-[acp] + NAD+ <=> trans-Hex-2-enoyl-[acp] + NADH + H+ (R04955, EC 1.3.1.9). Catalysed by enoyl-[acyl-carrier protein] reductase I: AAPFHON13_12030. Alternatively: Hexanoyl-[acp] + NADP+ <=> trans-Hex-2-enoyl-[acp] + NADPH + H+ (R04956, EC 1.3.1.10). Catalysed by enoyl-[acyl-carrier protein] reductase I: AAPFHON13_12030.
9) Hexanoyl-[acp] + Malonyl-[acyl-carrier protein] <=> 3-Oxooctanoyl-[acp]. Hexanoyl-[acp] + Malonyl-[acyl-carrier protein] <=> 3-Oxooctanoyl-[acp] + CO2 + Acyl-carrier protein (R04957, EC 2.3.1.179). Catalysed by 3-oxoacyl-[acyl-carrier-protein] synthase II: AAPFHON13_12000.
10) 3-Oxooctanoyl-[acp] <=> (3R)-3-Hydroxyoctanoyl-[acyl-carrier protein]. (3R)-3-Hydroxyoctanoyl-[acyl-carrier protein] + NADP+ <=> 3-Oxooctanoyl-[acp] + NADPH + H+ (R04536, EC 1.1.1.100). Catalysed by 3-oxoacyl-[acyl-carrier protein] reductase: AAPFHON13_12090.
11) (3R)-3-Hydroxyoctanoyl-[acyl-carrier protein] <=> trans-Oct-2-enoyl-[acp]. (3R)-3-Hydroxyoctanoyl-[acyl-carrier protein] <=> trans-Oct-2-enoyl-[acp] + H2O (R04537, EC 4.2.1.59). Catalysed by 3-hydroxyacyl-[acyl-carrier-protein] dehydratase: AAPFHON13_12010, AAPFHON13_12070.
12) trans-Oct-2-enoyl-[acp] <=> Octanoyl-[acp]. Octanoyl-[acp] + NAD+ <=> trans-Oct-2-enoyl-[acp] + NADH + H+ (R04958, EC 1.3.1.9). Catalysed by enoyl-[acyl-carrier protein] reductase I: AAPFHON13_12030. Alternatively: Octanoyl-[acp] + NADP+ <=> trans-Oct-2-enoyl-[acp] + NADPH + H+ (R04959, EC 1.3.1.10). Catalysed by enoyl-[acyl-carrier protein] reductase I: AAPFHON13_12030.
13) Octanoyl-[acp] + Malonyl-[acyl-carrier protein] <=> 3-Oxodecanoyl-[acp]. Octanoyl-[acp] + Malonyl-[acyl-carrier protein] <=> 3-Oxodecanoyl-[acp] + CO2 + Acyl-carrier protein (R04960, EC 2.3.1.179). Catalysed by 3-oxoacyl-[acyl-carrier-protein] synthase II: AAPFHON13_12000.
14) 3-Oxodecanoyl-[acp] <=> (3R)-3-Hydroxydecanoyl-[acyl-carrier protein]. (3R)-3-Hydroxydecanoyl-[acyl-carrier protein] + NADP+ <=> 3-Oxodecanoyl-[acp] + NADPH (R04534, EC 1.1.1.100). Catalysed by 3-oxoacyl-[acyl-carrier protein] reductase: AAPFHON13_12090.
15) (3R)-3-Hydroxydecanoyl-[acyl-carrier protein] <=> trans-Dec-2-enoyl-[acp]. (3R)-3-Hydroxydecanoyl-[acyl-carrier protein] <=> trans-Dec-2-enoyl-[acp] + H2O (R04535, EC 4.2.1.59). Catalysed by 3-hydroxyacyl-[acyl-carrier-protein] dehydratase: AAPFHON13_12010, AAPFHON13_12070.
16) trans-Dec-2-enoyl-[acp] <=> Decanoyl-[acp]. Decanoyl-[acp] + NAD+ <=> trans-Dec-2-enoyl-[acp] + NADH + H+ (R04961, EC 1.3.1.9). Catalysed by enoyl-[acyl-carrier protein] reductase I: AAPFHON13_12030. Alternatively: Decanoyl-[acp] + NADP+ <=> trans-Dec-2-enoyl-[acp] + NADPH + H+ (R04962, EC 1.3.1.10). Catalysed by enoyl-[acyl-carrier protein] reductase I: AAPFHON13_12030.
17) Decanoyl-[acp] + Malonyl-[acyl-carrier protein] <=> 3-Oxododecanoyl-[acp]. Decanoyl-[acp] + Malonyl-[acyl-carrier protein] <=> 3-Oxododecanoyl-[acp] + CO2 + Acyl-carrier protein (R04963, EC 2.3.1.179). Catalysed by 3-oxoacyl-[acyl-carrier-protein] synthase II: AAPFHON13_12000.
18) 3-Oxododecanoyl-[acp] <=> (3R)-3-Hydroxydodecanoyl-[acyl-carrier protein]. (3R)-3-Hydroxydodecanoyl-[acyl-carrier protein] + NADP+ <=> 3-Oxododecanoyl-[acp] + NADPH + H+ (R04964, EC 1.1.1.100). Catalysed by 3-oxoacyl-[acyl-carrier protein] reductase: AAPFHON13_12090.
19) (3R)-3-Hydroxydodecanoyl-[acyl-carrier protein] <=> trans-Dodec-2-enoyl-[acp]. (3R)-3-Hydroxydodecanoyl-[acyl-carrier protein] <=> trans-Dodec-2-enoyl-[acp] + H2O (R04965, EC 4.2.1.59). Catalysed by 3-hydroxyacyl-[acyl-carrier-protein] dehydratase: AAPFHON13_12010, AAPFHON13_12070.
20) trans-Dodec-2-enoyl-[acp] <=> Dodecanoyl-[acyl-carrier protein]. Dodecanoyl-[acyl-carrier protein] + NAD+ <=> trans-Dodec-2-enoyl-[acp] + NADH + H+ (R04724, EC 1.3.1.9). Catalysed by enoyl-[acyl-carrier protein] reductase I: AAPFHON13_12030. Alternatively: Dodecanoyl-[acyl-carrier protein] + NADP+ <=> trans-Dodec-2-enoyl-[acp] + NADPH + H+ (R04725, EC 1.3.1.10). Catalysed by enoyl-[acyl-carrier protein] reductase I: AAPFHON13_12030.
21) Dodecanoyl-[acyl-carrier protein] + Malonyl-[acyl-carrier protein] <=> 3-Oxotetradecanoyl-[acp]. Dodecanoyl-[acyl-carrier protein] + Malonyl-[acyl-carrier protein] <=> 3-Oxotetradecanoyl-[acp] + CO2 + Acyl-carrier protein (R04726, EC 2.3.1.179). Catalysed by 3-oxoacyl-[acyl-carrier-protein] synthase II: AAPFHON13_12000.
22) 3-Oxotetradecanoyl-[acp] <=> (3R)-3-Hydroxytetradecanoyl-[acyl-carrier protein]. (3R)-3-Hydroxytetradecanoyl-[acyl-carrier protein] + NADP+ <=> 3-Oxotetradecanoyl-[acp] + NADPH + H+ (R04566, EC 1.1.1.100). Catalysed by 3-oxoacyl-[acyl-carrier protein] reductase: AAPFHON13_12090.
23) (3R)-3-Hydroxytetradecanoyl-[acyl-carrier protein] <=> trans-Tetradec-2-enoyl-[acp]. (3R)-3-Hydroxytetradecanoyl-[acyl-carrier protein] <=> trans-Tetradec-2-enoyl-[acp] + H2O (R04568, EC 4.2.1.59). Catalysed by 3-hydroxyacyl-[acyl-carrier-protein] dehydratase: AAPFHON13_12010, AAPFHON13_12070.
24) trans-Tetradec-2-enoyl-[acp] <=> Tetradecanoyl-[acp]. Tetradecanoyl-[acp] + NAD+ <=> trans-Tetradec-2-enoyl-[acp] + NADH + H+ (R04966, EC 1.3.1.9). Catalysed by enoyl-[acyl-carrier protein] reductase I: AAPFHON13_12030. Alternatively: Tetradecanoyl-[acp] + NADP+ <=> trans-Tetradec-2-enoyl-[acp] + NADPH + H+ (R04967, EC 1.3.1.10). Catalysed by enoyl-[acyl-carrier protein] reductase I: AAPFHON13_12030.
25) Tetradecanoyl-[acp] + Malonyl-[acyl-carrier protein] <=> 3-Oxohexadecanoyl-[acp]. Tetradecanoyl-[acp] + Malonyl-[acyl-carrier protein] <=> 3-Oxohexadecanoyl-[acp] + CO2 + Acyl-carrier protein (R04968, EC 2.3.1.179). Catalysed by 3-oxoacyl-[acyl-carrier-protein] synthase II: AAPFHON13_12000.
26) 3-Oxohexadecanoyl-[acp] <=> (3R)-3-Hydroxypalmitoyl-[acyl-carrier protein]. (3R)-3-Hydroxypalmitoyl-[acyl-carrier protein] + NADP+ <=> 3-Oxohexadecanoyl-[acp] + NADPH + H+ (R04543, EC 1.1.1.100). Catalysed by 3-oxoacyl-[acyl-carrier protein] reductase: AAPFHON13_12090.
27) (3R)-3-Hydroxypalmitoyl-[acyl-carrier protein] <=> trans-Hexadec-2-enoyl-[acp]. (3R)-3-Hydroxypalmitoyl-[acyl-carrier protein] <=> trans-Hexadec-2-enoyl-[acp] + H2O (R04544, EC 4.2.1.59). Catalysed by 3-hydroxyacyl-[acyl-carrier-protein] dehydratase: AAPFHON13_12010, AAPFHON13_12070.
28) trans-Hexadec-2-enoyl-[acp] <=> Hexadecanoyl-[acp]. Hexadecanoyl-[acp] + NAD+ <=> trans-Hexadec-2-enoyl-[acp] + NADH + H+ (R04969, EC 1.3.1.9). Catalysed by enoyl-[acyl-carrier protein] reductase I: AAPFHON13_12030. Alternatively: Hexadecanoyl-[acp] + NADP+ <=> trans-Hexadec-2-enoyl-[acp] + NADPH + H+ (R04970, EC 1.3.1.10). Catalysed by enoyl-[acyl-carrier protein] reductase I: AAPFHON13_12030.

De novo purine biosynthesis, PRPP + glutamine => IMP (module M00048, complete in this genome):
1) 5-Phospho-alpha-D-ribose 1-diphosphate + L-Glutamine <=> 5-Phosphoribosylamine. 5-Phosphoribosylamine + Diphosphate + L-Glutamate <=> L-Glutamine + 5-Phospho-alpha-D-ribose 1-diphosphate + H2O (R01072, EC 2.4.2.14). Catalysed by amidophosphoribosyltransferase: AAPFHON13_13060.
2) 5-Phosphoribosylamine <=> 5'-Phosphoribosylglycinamide. ATP + 5-Phosphoribosylamine + Glycine <=> ADP + Orthophosphate + 5'-Phosphoribosylglycinamide (R04144, EC 6.3.4.13). Catalysed by phosphoribosylamine---glycine ligase: AAPFHON13_13020.
3) 5'-Phosphoribosylglycinamide <=> 5'-Phosphoribosyl-N-formylglycinamide. 10-Formyltetrahydrofolate + 5'-Phosphoribosylglycinamide <=> Tetrahydrofolate + 5'-Phosphoribosyl-N-formylglycinamide (R04325, EC 2.1.2.2). Catalysed by phosphoribosylglycinamide formyltransferase 1: AAPFHON13_13040.
4) 5'-Phosphoribosyl-N-formylglycinamide <=> 2-(Formamido)-N1-(5'-phosphoribosyl)acetamidine. ATP + 5'-Phosphoribosyl-N-formylglycinamide + L-Glutamine + H2O <=> ADP + Orthophosphate + 2-(Formamido)-N1-(5'-phosphoribosyl)acetamidine + L-Glutamate (R04463, EC 6.3.5.3). Catalysed by phosphoribosylformylglycinamidine synthase subunit PurS: AAPFHON13_13090; phosphoribosylformylglycinamidine synthase subunit PurQ / glutaminase: AAPFHON13_13080; phosphoribosylformylglycinamidine synthase subunit PurL: AAPFHON13_13070.
5) 2-(Formamido)-N1-(5'-phosphoribosyl)acetamidine <=> Aminoimidazole ribotide. ATP + 2-(Formamido)-N1-(5'-phosphoribosyl)acetamidine <=> ADP + Orthophosphate + Aminoimidazole ribotide (R04208, EC 6.3.3.1). Catalysed by phosphoribosylformylglycinamidine cyclo-ligase: AAPFHON13_13050.
6) Aminoimidazole ribotide <=> 5-Carboxyamino-1-(5-phospho-D-ribosyl)imidazole. ATP + Aminoimidazole ribotide + HCO3- <=> ADP + Orthophosphate + 5-Carboxyamino-1-(5-phospho-D-ribosyl)imidazole (R07404, EC 6.3.4.18). Catalysed by 5-(carboxyamino)imidazole ribonucleotide synthase: AAPFHON13_13110.
7) 5-Carboxyamino-1-(5-phospho-D-ribosyl)imidazole <=> 1-(5-Phospho-D-ribosyl)-5-amino-4-imidazolecarboxylate (R07405, EC 5.4.99.18). Catalysed by 5-(carboxyamino)imidazole ribonucleotide mutase: AAPFHON13_13120.
8) 1-(5-Phospho-D-ribosyl)-5-amino-4-imidazolecarboxylate <=> 1-(5'-Phosphoribosyl)-5-amino-4-(N-succinocarboxamide)-imidazole. ATP + 1-(5-Phospho-D-ribosyl)-5-amino-4-imidazolecarboxylate + L-Aspartate <=> ADP + Orthophosphate + 1-(5'-Phosphoribosyl)-5-amino-4-(N-succinocarboxamide)-imidazole (R04591, EC 6.3.2.6). Catalysed by phosphoribosylaminoimidazole-succinocarboxamide synthase: AAPFHON13_13100.
9) 1-(5'-Phosphoribosyl)-5-amino-4-(N-succinocarboxamide)-imidazole <=> 1-(5'-Phosphoribosyl)-5-amino-4-imidazolecarboxamide. 1-(5'-Phosphoribosyl)-5-amino-4-(N-succinocarboxamide)-imidazole <=> Fumarate + 1-(5'-Phosphoribosyl)-5-amino-4-imidazolecarboxamide (R04559, EC 4.3.2.2). Catalysed by adenylosuccinate lyase: AAPFHON13_02100.
10) 1-(5'-Phosphoribosyl)-5-amino-4-imidazolecarboxamide <=> 1-(5'-Phosphoribosyl)-5-formamido-4-imidazolecarboxamide. 10-Formyltetrahydrofolate + 1-(5'-Phosphoribosyl)-5-amino-4-imidazolecarboxamide <=> Tetrahydrofolate + 1-(5'-Phosphoribosyl)-5-formamido-4-imidazolecarboxamide (R04560, EC 2.1.2.3). Catalysed by phosphoribosylaminoimidazolecarboxamide formyltransferase / IMP cyclohydrolase: AAPFHON13_13030.
11) 1-(5'-Phosphoribosyl)-5-formamido-4-imidazolecarboxamide <=> IMP. IMP + H2O <=> 1-(5'-Phosphoribosyl)-5-formamido-4-imidazolecarboxamide (R01127, EC 3.5.4.10). Catalysed by phosphoribosylaminoimidazolecarboxamide formyltransferase / IMP cyclohydrolase: AAPFHON13_13030.

UDP-MurNAc biosynthesis, Fru-6P => UDP-MurNAc (module M00995, complete in this genome):
1) D-Fructose 6-phosphate <=> D-Glucosamine 6-phosphate. L-Glutamine + D-Fructose 6-phosphate <=> L-Glutamate + D-Glucosamine 6-phosphate (R00768, EC 2.6.1.16). Catalysed by glutamine---fructose-6-phosphate transaminase (isomerizing): AAPFHON13_04220.
2) D-Glucosamine 6-phosphate <=> alpha-D-Glucosamine 1-phosphate. alpha-D-Glucosamine 1-phosphate <=> D-Glucosamine 6-phosphate (R02060, EC 5.4.2.10). Catalysed by phosphoglucosamine mutase: AAPFHON13_04210.
3) alpha-D-Glucosamine 1-phosphate <=> N-Acetyl-alpha-D-glucosamine 1-phosphate. Acetyl-CoA + alpha-D-Glucosamine 1-phosphate <=> CoA + N-Acetyl-alpha-D-glucosamine 1-phosphate (R05332, EC 2.3.1.157). Catalysed by bifunctional UDP-N-acetylglucosamine pyrophosphorylase / glucosamine-1-phosphate N-acetyltransferase: AAPFHON13_02850.
4) N-Acetyl-alpha-D-glucosamine 1-phosphate <=> UDP-N-acetyl-alpha-D-glucosamine. UTP + N-Acetyl-alpha-D-glucosamine 1-phosphate <=> Diphosphate + UDP-N-acetyl-alpha-D-glucosamine (R00416, EC 2.7.7.23). Catalysed by bifunctional UDP-N-acetylglucosamine pyrophosphorylase / glucosamine-1-phosphate N-acetyltransferase: AAPFHON13_02850.
5) UDP-N-acetyl-alpha-D-glucosamine <=> UDP-N-acetyl-3-(1-carboxyvinyl)-D-glucosamine. Phosphoenolpyruvate + UDP-N-acetyl-alpha-D-glucosamine <=> UDP-N-acetyl-3-(1-carboxyvinyl)-D-glucosamine + Orthophosphate (R00660, EC 2.5.1.7). Catalysed by UDP-N-acetylglucosamine 1-carboxyvinyltransferase: AAPFHON13_02930, AAPFHON13_04740.
6) UDP-N-acetyl-3-(1-carboxyvinyl)-D-glucosamine <=> UDP-N-acetylmuramate. UDP-N-acetylmuramate + NAD+ <=> UDP-N-acetyl-3-(1-carboxyvinyl)-D-glucosamine + NADH + H+ (R03191, EC 1.3.1.98). Catalysed by UDP-N-acetylmuramate dehydrogenase: AAPFHON13_04160. Alternatively: UDP-N-acetylmuramate + NADP+ <=> UDP-N-acetyl-3-(1-carboxyvinyl)-D-glucosamine + NADPH + H+ (R03192, EC 1.3.1.98). Catalysed by UDP-N-acetylmuramate dehydrogenase: AAPFHON13_04160.

Glycolysis, core module involving three-carbon compounds (module M00002, complete in this genome):
1) Glycerone phosphate <=> D-Glyceraldehyde 3-phosphate. D-Glyceraldehyde 3-phosphate <=> Glycerone phosphate (R01015, EC 5.3.1.1). Catalysed by triosephosphate isomerase (TIM): AAPFHON13_04050.
2) D-Glyceraldehyde 3-phosphate <=> 3-Phospho-D-glyceroyl phosphate. D-Glyceraldehyde 3-phosphate + Orthophosphate + NAD+ <=> 3-Phospho-D-glyceroyl phosphate + NADH + H+ (R01061, EC 1.2.1.12). Catalysed by glyceraldehyde 3-phosphate dehydrogenase (phosphorylating): AAPFHON13_04030.
3) 3-Phospho-D-glyceroyl phosphate <=> 3-Phospho-D-glycerate. ATP + 3-Phospho-D-glycerate <=> ADP + 3-Phospho-D-glyceroyl phosphate (R01512, EC 2.7.2.3). Catalysed by phosphoglycerate kinase: AAPFHON13_04040.
4) 3-Phospho-D-glycerate <=> 2-Phospho-D-glycerate. 2-Phospho-D-glycerate <=> 3-Phospho-D-glycerate (R01518, EC 5.4.2.11). Catalysed by 2,3-bisphosphoglycerate-dependent phosphoglycerate mutase: AAPFHON13_02590, AAPFHON13_03390.
5) 2-Phospho-D-glycerate <=> Phosphoenolpyruvate. 2-Phospho-D-glycerate <=> Phosphoenolpyruvate + H2O (R00658, EC 4.2.1.11). Catalysed by enolase 1/2/3: AAPFHON13_04060.
6) Phosphoenolpyruvate <=> Pyruvate. ATP + Pyruvate <=> ADP + Phosphoenolpyruvate (R00200, EC 2.7.1.40). Catalysed by pyruvate kinase: AAPFHON13_07620.

Pentose phosphate pathway, oxidative phase, glucose-6P => ribulose-5P (module M00006, complete in this genome):
1) beta-D-Glucose 6-phosphate <=> D-Glucono-1,5-lactone 6-phosphate. beta-D-Glucose 6-phosphate + NADP+ <=> D-Glucono-1,5-lactone 6-phosphate + NADPH + H+ (R02736, EC 1.1.1.363, 1.1.1.49). Catalysed by glucose-6-phosphate 1-dehydrogenase: AAPFHON13_00710. Alternatively: beta-D-Glucose 6-phosphate + NAD+ <=> D-Glucono-1,5-lactone 6-phosphate + NADH + H+ (R10907, EC 1.1.1.363). Catalysed by glucose-6-phosphate 1-dehydrogenase: AAPFHON13_00710.
2) D-Glucono-1,5-lactone 6-phosphate <=> 6-Phospho-D-gluconate. D-Glucono-1,5-lactone 6-phosphate + H2O <=> 6-Phospho-D-gluconate (R02035, EC 3.1.1.31). Catalysed by 6-phosphogluconolactonase: AAPFHON13_11440.
3) 6-Phospho-D-gluconate <=> D-Ribulose 5-phosphate. 6-Phospho-D-gluconate + NADP+ <=> D-Ribulose 5-phosphate + CO2 + NADPH + H+ (R01528, EC 1.1.1.44). Catalysed by 6-phosphogluconate dehydrogenase: AAPFHON13_00700. Alternatively: 6-Phospho-D-gluconate + NAD+ <=> D-Ribulose 5-phosphate + CO2 + NADH + H+ (R10221, EC 1.1.1.343). Catalysed by 6-phosphogluconate dehydrogenase: AAPFHON13_00700.

Coenzyme A biosynthesis, pantothenate => CoA (module M00120, complete in this genome):
1) Pantothenate <=> D-4'-Phosphopantothenate. ATP + Pantothenate <=> ADP + D-4'-Phosphopantothenate (R03018, EC 2.7.1.33). Catalysed by type I pantothenate kinase: AAPFHON13_10910.
2) D-4'-Phosphopantothenate <=> (R)-4'-Phosphopantothenoyl-L-cysteine. CTP + D-4'-Phosphopantothenate + L-Cysteine <=> CMP + Diphosphate + (R)-4'-Phosphopantothenoyl-L-cysteine (R04231, EC 6.3.2.5). Catalysed by phosphopantothenoylcysteine decarboxylase / phosphopantothenate---cysteine ligase: AAPFHON13_06930.
3) (R)-4'-Phosphopantothenoyl-L-cysteine <=> Pantetheine 4'-phosphate. (R)-4'-Phosphopantothenoyl-L-cysteine <=> Pantetheine 4'-phosphate + CO2 (R03269, EC 4.1.1.36). Catalysed by phosphopantothenoylcysteine decarboxylase / phosphopantothenate---cysteine ligase: AAPFHON13_06930.
4) Pantetheine 4'-phosphate <=> Dephospho-CoA. ATP + Pantetheine 4'-phosphate <=> Diphosphate + Dephospho-CoA (R03035, EC 2.7.7.3). Catalysed by pantetheine-phosphate adenylyltransferase: AAPFHON13_08900.
5) Dephospho-CoA <=> CoA. ATP + Dephospho-CoA <=> ADP + CoA (R00130, EC 2.7.1.24). Catalysed by dephospho-CoA kinase: AAPFHON13_06090.

C1-unit interconversion, prokaryotes (module M00140, complete in this genome):
1) Tetrahydrofolate <=> 5,10-Methylenetetrahydrofolate. 5,10-Methylenetetrahydrofolate + Glycine + H2O <=> Tetrahydrofolate + L-Serine (R00945, EC 2.1.2.1). Catalysed by glycine hydroxymethyltransferase: AAPFHON13_01550, AAPFHON13_04630.
2) 5,10-Methylenetetrahydrofolate <=> 5,10-Methenyltetrahydrofolate. 5,10-Methylenetetrahydrofolate + NADP+ <=> 5,10-Methenyltetrahydrofolate + NADPH (R01220, EC 1.5.1.5). Catalysed by methylenetetrahydrofolate dehydrogenase (NADP+) / methenyltetrahydrofolate cyclohydrolase: AAPFHON13_07010.
3) 5,10-Methenyltetrahydrofolate <=> 10-Formyltetrahydrofolate. 5,10-Methenyltetrahydrofolate + H2O <=> 10-Formyltetrahydrofolate + H+ (R01655, EC 3.5.4.9). Catalysed by methylenetetrahydrofolate dehydrogenase (NADP+) / methenyltetrahydrofolate cyclohydrolase: AAPFHON13_07010.
4) 10-Formyltetrahydrofolate <=> Tetrahydrofolate. Tetrahydrofolate + Formate + ATP <=> ADP + Orthophosphate + 10-Formyltetrahydrofolate (R00943, EC 6.3.4.3). Catalysed by formate--tetrahydrofolate ligase: AAPFHON13_06480.

Fatty acid biosynthesis, initiation (module M00082, complete in this genome):
1) Acetyl-CoA <=> Malonyl-CoA. ATP + Acetyl-CoA + HCO3- <=> ADP + Orthophosphate + Malonyl-CoA (R00742, EC 6.4.1.2). Catalysed by acetyl-CoA carboxylase, biotin carboxylase subunit: AAPFHON13_12060; acetyl-CoA carboxylase carboxyl transferase subunit alpha: AAPFHON13_12040; acetyl-CoA carboxylase carboxyl transferase subunit beta: AAPFHON13_12050; acetyl-CoA carboxylase biotin carboxyl carrier protein: AAPFHON13_12080.
2) Malonyl-CoA <=> Malonyl-[acyl-carrier protein]. Malonyl-CoA + Acyl-carrier protein <=> CoA + Malonyl-[acyl-carrier protein] (R01626, EC 2.3.1.39). Catalysed by [acyl-carrier-protein] S-malonyltransferase: AAPFHON13_12100.
3) From the substrate of step 1: Acetyl-CoA <=> Acetyl-[acyl-carrier protein]. Reaction R01624. No gene is listed for this step.
4) Acetyl-[acyl-carrier protein] + Malonyl-[acyl-carrier protein] <=> Acetoacetyl-[acp]. Reaction R04355 (AAPFHON13_12000), as in step 1 of module M00083.
* Alternative to steps 3-4: Acetyl-CoA + Malonyl-[acyl-carrier protein] <=> Acetoacetyl-[acp]. Acetyl-CoA + Malonyl-[acyl-carrier protein] <=> Acetoacetyl-[acp] + CoA + CO2 (R10707, EC 2.3.1.180). Catalysed by 3-oxoacyl-[acyl-carrier-protein] synthase III: AAPFHON13_12120.

Thiamine salvage pathway, HMP/HET => TMP (module M00899, complete in this genome):
1) 5-(2-Hydroxyethyl)-4-methylthiazole <=> 4-Methyl-5-(2-phosphooxyethyl)thiazole. ATP + 5-(2-Hydroxyethyl)-4-methylthiazole <=> ADP + 4-Methyl-5-(2-phosphooxyethyl)thiazole (R04448, EC 2.7.1.50). Catalysed by hydroxyethylthiazole kinase: AAPFHON13_00550.
2) New starting compound: 4-Amino-5-hydroxymethyl-2-methylpyrimidine <=> 4-Amino-2-methyl-5-(phosphooxymethyl)pyrimidine. ATP + 4-Amino-5-hydroxymethyl-2-methylpyrimidine <=> ADP + 4-Amino-2-methyl-5-(phosphooxymethyl)pyrimidine (R03471, EC 2.7.1.49). Catalysed by hydroxymethylpyrimidine/phosphomethylpyrimidine kinase: AAPFHON13_00570, AAPFHON13_11760.
3) 4-Amino-2-methyl-5-(phosphooxymethyl)pyrimidine <=> 4-Amino-5-hydroxymethyl-2-methylpyrimidine diphosphate. ATP + 4-Amino-2-methyl-5-(phosphooxymethyl)pyrimidine <=> ADP + 4-Amino-5-hydroxymethyl-2-methylpyrimidine diphosphate (R04509, EC 2.7.4.7). Catalysed by hydroxymethylpyrimidine/phosphomethylpyrimidine kinase: AAPFHON13_00570, AAPFHON13_11760.
4) 4-Amino-5-hydroxymethyl-2-methylpyrimidine diphosphate + 4-Methyl-5-(2-phosphooxyethyl)thiazole <=> Thiamin monophosphate. 4-Amino-5-hydroxymethyl-2-methylpyrimidine diphosphate + 4-Methyl-5-(2-phosphooxyethyl)thiazole <=> Diphosphate + Thiamin monophosphate (R03223, EC 2.5.1.3). Catalysed by thiamine-phosphate pyrophosphorylase: AAPFHON13_00560.

C10-C20 isoprenoid biosynthesis, bacteria (module M00364, complete in this genome):
1) Dimethylallyl diphosphate + Isopentenyl diphosphate <=> Geranyl diphosphate. Dimethylallyl diphosphate + Isopentenyl diphosphate <=> Diphosphate + Geranyl diphosphate (R01658, EC 2.5.1.1). Catalysed by geranylgeranyl diphosphate synthase, type II: AAPFHON13_06980.
2) Geranyl diphosphate + Isopentenyl diphosphate <=> trans,trans-Farnesyl diphosphate. Geranyl diphosphate + Isopentenyl diphosphate <=> Diphosphate + trans,trans-Farnesyl diphosphate (R02003, EC 2.5.1.10). Catalysed by geranylgeranyl diphosphate synthase, type II: AAPFHON13_06980.
3) trans,trans-Farnesyl diphosphate + Isopentenyl diphosphate <=> Geranylgeranyl diphosphate. trans,trans-Farnesyl diphosphate + Isopentenyl diphosphate <=> Diphosphate + Geranylgeranyl diphosphate (R02061, EC 2.5.1.29). Catalysed by geranylgeranyl diphosphate synthase, type II: AAPFHON13_06980.

UDP-Glc biosynthesis, Glc => UDP-Glc (module M00549, complete in this genome):
1) alpha-D-Glucose <=> alpha-D-Glucose 6-phosphate. ATP + alpha-D-Glucose <=> ADP + alpha-D-Glucose 6-phosphate (R01786, EC 2.7.1.2). Catalysed by glucokinase: AAPFHON13_07150.
2) alpha-D-Glucose 6-phosphate <=> D-Glucose 1-phosphate. D-Glucose 1-phosphate <=> alpha-D-Glucose 6-phosphate (R00959, EC 5.4.2.2). Catalysed by phosphoglucomutase: AAPFHON13_12140.
3) D-Glucose 1-phosphate <=> UDP-glucose. UTP + D-Glucose 1-phosphate <=> Diphosphate + UDP-glucose (R00289, EC 2.7.7.9). Catalysed by UTP--glucose-1-phosphate uridylyltransferase: AAPFHON13_03950.

Phosphate acetyltransferase-acetate kinase pathway, acetyl-CoA => acetate (module M00579, complete in this genome):
1) Acetyl-CoA <=> Acetyl phosphate. Acetyl-CoA + Orthophosphate <=> CoA + Acetyl phosphate (R00230, EC 2.3.1.8). Catalysed by phosphate acetyltransferase: AAPFHON13_04120.
2) Acetyl phosphate <=> Acetate. ATP + Acetate <=> ADP + Acetyl phosphate (R00315, EC 2.7.2.1). Catalysed by acetate kinase: AAPFHON13_05460.

Pentose phosphate pathway (Pentose phosphate cycle) (module M00004, partly present):
1) beta-D-Glucose 6-phosphate <=> D-Glucono-1,5-lactone 6-phosphate. Reaction R02736 (AAPFHON13_00710), as in step 1 of module M00006. Alternatively: Reaction R10907 (AAPFHON13_00710), as in step 1 of module M00006.
2) D-Glucono-1,5-lactone 6-phosphate <=> 6-Phospho-D-gluconate. Reaction R02035 (AAPFHON13_11440), as in step 2 of module M00006.
3) 6-Phospho-D-gluconate <=> D-Ribulose 5-phosphate. Reaction R01528 (AAPFHON13_00700), as in step 3 of module M00006. Alternatively: Reaction R10221 (AAPFHON13_00700), as in step 3 of module M00006.
4) D-Ribulose 5-phosphate <=> D-Xylulose 5-phosphate (R01529, EC 5.1.3.1). Catalysed by ribulose-phosphate 3-epimerase: AAPFHON13_06860.
5) From the product of step 3: D-Ribulose 5-phosphate <=> D-Ribose 5-phosphate. D-Ribose 5-phosphate <=> D-Ribulose 5-phosphate (R01056, EC 5.3.1.6). Catalysed by ribose 5-phosphate isomerase A: AAPFHON13_03410.
6) D-Ribose 5-phosphate + D-Xylulose 5-phosphate <=> Sedoheptulose 7-phosphate + D-Glyceraldehyde 3-phosphate. Reaction R01641. No gene is listed for this step.
7) Sedoheptulose 7-phosphate + D-Glyceraldehyde 3-phosphate <=> D-Erythrose 4-phosphate + D-Fructose 6-phosphate. Reaction R08575. No gene is listed for this step.
8) D-Erythrose 4-phosphate + D-Xylulose 5-phosphate <=> D-Fructose 6-phosphate + D-Glyceraldehyde 3-phosphate. Reaction R01067. No gene is listed for this step.
9) D-Fructose 6-phosphate <=> alpha-D-Glucose 6-phosphate. alpha-D-Glucose 6-phosphate <=> D-Fructose 6-phosphate (R13199, EC 5.3.1.9). Catalysed by glucose-6-phosphate isomerase: AAPFHON13_01180.
10) alpha-D-Glucose 6-phosphate <=> beta-D-Glucose 6-phosphate (R02739, EC 5.3.1.9). Catalysed by glucose-6-phosphate isomerase: AAPFHON13_01180.

Pimeloyl-ACP biosynthesis, BioC-BioH pathway, malonyl-ACP => pimeloyl-ACP (module M00572, partly present):
1) Malonyl-[acyl-carrier protein] <=> Malonyl-[acp] methyl ester. Reaction R09543. No gene is listed for this step.
2) Malonyl-[acp] methyl ester <=> 3-Ketoglutaryl-[acp] methyl ester. Malonyl-[acp] methyl ester + Malonyl-[acyl-carrier protein] <=> 3-Ketoglutaryl-[acp] methyl ester + CO2 + Acyl-carrier protein (R10115, EC 2.3.1.179). Catalysed by 3-oxoacyl-[acyl-carrier-protein] synthase II: AAPFHON13_12000.
3) 3-Ketoglutaryl-[acp] methyl ester <=> 3-Hydroxyglutaryl-[acp] methyl ester. 3-Ketoglutaryl-[acp] methyl ester + NADPH + H+ <=> 3-Hydroxyglutaryl-[acp] methyl ester + NADP+ (R10116, EC 1.1.1.100). Catalysed by 3-oxoacyl-[acyl-carrier protein] reductase: AAPFHON13_12090.
4) 3-Hydroxyglutaryl-[acp] methyl ester <=> Enoylglutaryl-[acp] methyl ester. 3-Hydroxyglutaryl-[acp] methyl ester <=> Enoylglutaryl-[acp] methyl ester + H2O (R10117, EC 4.2.1.59). Catalysed by 3-hydroxyacyl-[acyl-carrier-protein] dehydratase: AAPFHON13_12010, AAPFHON13_12070.
5) Enoylglutaryl-[acp] methyl ester <=> Glutaryl-[acp] methyl ester. Enoylglutaryl-[acp] methyl ester + NADPH + H+ <=> Glutaryl-[acp] methyl ester + NADP+ (R10118, EC 1.3.1.10). Catalysed by enoyl-[acyl-carrier protein] reductase I: AAPFHON13_12030.
6) Glutaryl-[acp] methyl ester <=> 3-Ketopimeloyl-[acp] methyl ester. Glutaryl-[acp] methyl ester + Malonyl-[acyl-carrier protein] <=> 3-Ketopimeloyl-[acp] methyl ester + CO2 + Acyl-carrier protein (R10119, EC 2.3.1.179). Catalysed by 3-oxoacyl-[acyl-carrier-protein] synthase II: AAPFHON13_12000.
7) 3-Ketopimeloyl-[acp] methyl ester <=> 3-Hydroxypimeloyl-[acp] methyl ester. 3-Ketopimeloyl-[acp] methyl ester + NADPH + H+ <=> 3-Hydroxypimeloyl-[acp] methyl ester + NADP+ (R10120, EC 1.1.1.100). Catalysed by 3-oxoacyl-[acyl-carrier protein] reductase: AAPFHON13_12090.
